One subsystem of Path2Models BMID000000142249, a genome-scale metabolic model of Bacillus subtilis subsp. subtilis 6051-HGW: 19 reactions and 20 genes.
The model assigns no subsystems; reactions are grouped by the KEGG pathway of their KEGG reaction, so a group may be only a fragment of its pathway. Arrows are two-way because the pipeline did not curate directions.

reaction | equation | compartment | EC | gene rule | PMID
pyruvate:pyruvate acetaldehydetransferase (decarboxylating) | H(+) + 2 pyruvate <=> CO(2) + 2-acetyllactate | intracellular | 2.2.1.6, 4.1.3.18 | BSU6051_28300 or BSU6051_28310 or BSU6051_36010 | -
2,3-Dihydroxy-3-methylbutanoate:NADP+ oxidoreductase (isomerizing) | H(+) + 2-acetyllactate + NADPH <=> NADP(+) + 2,3-dihydroxy-3-methylbutanoate | intracellular | 1.1.1.86 | BSU6051_28290 | -
2,3-Dihydroxy-3-methylbutanoate hydro-lyase | 2,3-dihydroxy-3-methylbutanoate <=> H2O + 3-methyl-2-oxobutanoate | intracellular | 4.2.1.9 | BSU6051_21870 | -
L-Valine:2-oxoglutarate aminotransferase | 3-methyl-2-oxobutanoate + L-glutamate <=> L-valine zwitterion + 2-oxoglutarate | intracellular | 2.6.1.42, 2.6.1.6 | BSU6051_02390 or BSU6051_38550 or BSU6051_24080 | -
5,10-Methylenetetrahydrofolate:3-methyl-2-oxobutanoate hydroxymethyltransferase | (6R)-5,10-methylenetetrahydrofolate + H2O + 3-methyl-2-oxobutanoate <=> (6S)-5,6,7,8-tetrahydrofolate + 2-dehydropantoate | intracellular | 2.1.2.11 | BSU6051_22430 | -
(R)-Pantoate:NADP+ 2-oxidoreductase | H(+) + NADPH + 2-dehydropantoate <=> NADP(+) + (R)-pantoate | intracellular | 1.1.1.169 | BSU6051_14440 or BSU6051_15110 | -
(R)-Pantoate:beta-alanine ligase (AMP-forming) | H(+) + diphosphate(3-) + AMP + (R)-pantothenate <=> beta-alanine zwitterion + ATP + (R)-pantoate | intracellular | 6.3.2.1 | BSU6051_22420 | -
L-aspartate 1-carboxy-lyase (beta-alanine-forming) | H(+) + L-aspartate(1-) <=> CO(2) + beta-alanine zwitterion | intracellular | 4.1.1.11, 4.1.1.15 | BSU6051_22410 | -
Pantothenate amidohydrolase | H2O + (R)-pantothenate <=> beta-alanine zwitterion + (R)-pantoate | intracellular | 3.5.1.22 | BSU6051_22420 | -
N-[(R)-4'-Phosphopantothenoyl]-L-cysteine carboxy-lyase | H(+) + N-[(R)-4-phosphonatopantothenoyl]-L-cysteinate <=> CO(2) + D-pantetheine 4'-phosphate | intracellular | 4.1.1.36 | BSU6051_15700 | -
ATP:pantothenate 4'-phosphotransferase | H(+) + D-pantetheine 4'-phosphate + ADP <=> pantetheine + ATP | intracellular | 2.7.1.33, 2.7.1.34 | BSU6051_00700 or BSU6051_23760 | -
ATP:pantetheine-4'-phosphate adenylyltransferase | H(+) + ATP + D-pantetheine 4'-phosphate <=> diphosphate(3-) + 3'-dephospho-CoA(2-) | intracellular | 2.7.7.3 | BSU6051_15020 | -
ATP:dephospho-CoA 3'-phosphotransferase | H(+) + CoA + ADP <=> ATP + 3'-dephospho-CoA(2-) | intracellular | 2.7.1.24 | BSU6051_29060 | -
Dephospho-CoA nucleotidohydrolase | H2O + 3'-dephospho-CoA(2-) <=> 2 H(+) + AMP + D-pantetheine 4'-phosphate | intracellular | 3.6.1.9 | BSU6051_15020 | -
(R)-4'-Phosphopantothenate:L-cysteine ligase | H(+) + diphosphate(3-) + AMP + N-[(R)-4-phosphonatopantothenoyl]-L-cysteinate <=> ATP + (R)-4'-phosphopantothenate + L-cysteine zwitterion | intracellular | 6.3.2.5 | BSU6051_15700 | -
(R)-4'-Phosphopantothenate:L-cysteine ligase | (R)-4'-phosphopantothenate + L-cysteine zwitterion + CTP(3-) <=> H(+) + diphosphate(3-) + CMP + N-[(R)-4-phosphonatopantothenoyl]-L-cysteinate | intracellular | 6.3.2.5 | BSU6051_15700 | -
ATP:pantothenate 4'-phosphotransferase | H(+) + N-[(R)-4-phosphonatopantothenoyl]-L-cysteinate + ADP <=> ATP + N-[(R)-pantothenoyl]-L-cysteinate | intracellular | 2.7.1.33 | BSU6051_00700 or BSU6051_23760 | -
ATP:pantothenate 4'-phosphotransferase | H(+) + (R)-4'-phosphopantothenate + ADP <=> ATP + (R)-pantothenate | intracellular | 2.7.1.33 | BSU6051_00700 or BSU6051_23760 | -
CoA:apo-[acyl-carrier-protein] pantetheinephosphotransferase | CoA + apo-[acyl-carrier protein] <=> adenosine 3',5'-bisphosphate + holo-[acyl-carrier protein] | intracellular | 2.7.8.-, 2.7.8.7 | BSU6051_04620 or BSU6051_03570 | -

Genes: BSU6051_02390, BSU6051_38550, BSU6051_24080, BSU6051_21870, BSU6051_28300, BSU6051_28310, BSU6051_36010, BSU6051_22420, BSU6051_22410, BSU6051_29060, BSU6051_04620, BSU6051_03570, BSU6051_00700, BSU6051_23760, BSU6051_15700, BSU6051_14440, BSU6051_15110, BSU6051_22430, BSU6051_28290, BSU6051_15020

Subsystem: Pantothenate and CoA biosynthesis